Propanoate metabolism in Cutibacterium acnes HL072PA2
Subsystem of AGORA2 Cutibacterium acnes HL072PA2, a genome-scale metabolic model of Cutibacterium acnes HL072PA2, version 2.01. It holds 11 reactions and 18 genes.

- 2-Hydroxybutyrate + NAD+ <-> 2-Oxobutanoate + H+ + NADH in the cytosol. 2-Hydroxybutyrate:NAD+ Oxidoreductase (EC 1.1.1.27), encoded by HMPREF9573_RS08590 or HMPREF9573_RS01215 or WP_002515491.1 or HMPREF9573_RS05800.
- Acetoacetate + ATP + CoA -> Acetoacetyl-CoA + AMP + Diphosphate in the cytosol. Acetoacetyl Coenzyme A:Acetate Coa-Transferase (EC 6.2.1.16), encoded by unknown gene and (HMPREF9573_RS04410 or HMPREF9573_RS06090 or HMPREF9573_RS04160).
- ATP + H+ + Isobutyrate, 2-Methylpropanoate <-> 2-Methylpropanoyl phosphate + ADP in the cytosol. ATP:branched-chain-fatty-acid 1-phosphotransferase, encoded by WP_002514581.1.
- Succinyl-CoA <-> (R)-methylmalonyl-CoA(5-) in the cytosol. Methylmalonyl-CoA mutase (EC 5.4.99.2), encoded by WP_002515157.1 or HMPREF9573_RS04985.
- (R)-methylmalonyl-CoA(5-) <-> (S)-methylmalonyl-CoA(5-) in the cytosol. methylmalonyl-CoA epimerase (EC 5.1.99.1), encoded by WP_002513611.1.
- (S)-methylmalonyl-CoA(5-) + Pyruvate <-> Oxaloacetate + Propanoyl-CoA in the cytosol. S 2 Methyl 3 oxopropanoyl CoA pyruvate carboxyltransferase, encoded by WP_002515648.1 or HMPREF9573_RS01725.
- Malonyl-CoA + Pyruvate <-> Acetyl-CoA + Oxaloacetate in the cytosol. Malonyl CoA pyruvate carboxytransferase, encoded by HMPREF9573_RS01725 or WP_002515648.1.
- phosphate + Propanoyl-CoA -> CoA + Propanoyl phosphate in the cytosol. Phosphate acetyltransferase (EC 2.3.1.8), no gene assigned.
- ADP + Propanoyl phosphate <-> ATP + Propionate in the cytosol. Propionate kinase (EC 2.7.2.1), no gene assigned.
- ATP + CoA + Propionate -> ADP + phosphate + Propanoyl-CoA in the cytosol. Acetate Coenzyme A Ligase (ADP-Forming) (EC 6.2.1.13), encoded by (HMPREF9573_RS01320 or HMPREF9573_RS01315 or HMPREF9573_RS13115) and unknown gene.
- CoA + 3-oxopropanoate + NADP+ <-> H+ + Malonyl-CoA + NADPH in the cytosol. 3-Oxopropanoate:NADP+ oxidoreductase (decarboxylating, CoA-acetylating), encoded by WP_011183651.1 or HMPREF9573_RS10060.

Genes: HMPREF9573_RS08590, HMPREF9573_RS01215, WP_002515491.1, HMPREF9573_RS05800, HMPREF9573_RS04410, HMPREF9573_RS06090, HMPREF9573_RS04160, HMPREF9573_RS01320, HMPREF9573_RS01315, HMPREF9573_RS13115, WP_002514581.1, HMPREF9573_RS01725, WP_002515648.1, WP_002513611.1, WP_002515157.1, HMPREF9573_RS04985, WP_011183651.1, HMPREF9573_RS10060